One subsystem of LF_bin_16_pep (JianfengLiu1/Biohydrogen_GEMs_iMeta), a genome-scale metabolic model of an organism or community that the file does not name: 12 reactions and 2 genes.
The model file names no subsystems; reactions are grouped by the subsystem or pathway that their identifiers have in BiGG, VMH, KEGG or MetaCyc, so a group may be only a fragment of its pathway.

1. Adenylate kinase (Inorganic triphosphate), EC 2.7.4.3
   AMP + Inorganic triphosphate <=> ADP + Diphosphate  (cytosol)
   Genes: LF_bin_16_GM001457
   MetaNetX MNXR95451

2. Adenylate kinase (Inorganic triphosphate)
   AMP + Inorganic triphosphate <=> ADP + Diphosphate  (cytosol)
   Genes: LF_bin_16_GM001457

3. CMP deaminase, EC 3.5.4.12
   CMP + H2O + H+ => Ammonium + UMP  (cytosol)
   Genes: LF_bin_16_GM001434
   MetaNetX MNXR96803

4. Deoxyadenosine kinase
   ATP + Deoxyadenosine => ADP + DAMP + H+  (cytosol)

5. Deoxyuridine kinase (ATP:Deoxyuridine)
   ATP + Deoxyuridine => ADP + DUMP + H+  (cytosol)

6. NAD kinase dTTP
   DTTP + NAD+ <=> DTDP + NADP+ + H+  (cytosol)

7. Purine-nucleoside phosphorylase (Deoxyguanosine)
   Deoxyguanosine + Phosphate <=> 2-Deoxy-D-ribose 1-phosphate + Guanine  (cytosol)

8. Purine-nucleoside phosphorylase (Inosine)
   Inosine + Phosphate <=> Hypoxanthine + Alpha-D-Ribose 1-phosphate  (cytosol)

9. Purine-nucleoside phosphorylase (Xanthosine)
   Phosphate + Xanthosine <=> Alpha-D-Ribose 1-phosphate + Xanthine  (cytosol)

10. CTP synthase  NH3, EC 6.3.4.2
   ATP + Ammonium + UTP => ADP + CTP + 2 H+ + Phosphate  (cytosol)
   Rhea http://identifiers.org/rhea/16597,http://identifiers.org/rhea/16598,http://identifiers.org/rhea/16599,http://identifiers.org/rhea/16600

11. Dihydoorotic acid dehydrogenase NAD
   (S)-Dihydroorotate + NAD+ => H+ + NADH + Orotate C5H3N2O4  (cytosol)

12. Aspartate carbamoyltransferase
   L-Aspartate + Carbamoyl phosphate => N-Carbamoyl-L-aspartate + H+ + Phosphate  (cytosol)

Subsystem: Nucleotide Metabolism